One subsystem of TBepi3256 (celawson87/reverseEcology), a genome-scale metabolic model of an organism or community that the file does not name: 16 reactions and 14 genes.
The model file names no subsystems; reactions are grouped by the subsystem or pathway that their identifiers have in BiGG, VMH, KEGG or MetaCyc, so a group may be only a fragment of its pathway.

- ATP + dUDP ⇌ ADP + dUTP in the cytosol. ATP:nucleoside-diphosphate phosphatransferase (EC 2.7.4.6), encoded by TBepi3256_CDS_1089.
- ATP + UDP ⇌ ADP + UTP in the cytosol. ATP:nucleoside-diphosphate phosphatransferase (EC 2.7.4.6), encoded by TBepi3256_CDS_1089.
- ATP + NH3 + UTP ⇌ ADP + Phosphate + CTP + 2 H+ in the cytosol. UTP:ammonia ligase(ADP-forming) (EC 6.3.4.2), encoded by TBepi3256_CDS_1541.
- ATP + CDP ⇌ ADP + CTP in the cytosol. ATP:nucleoside-diphosphate phosphatransferase (EC 2.7.4.6), encoded by TBepi3256_CDS_1089.
- H2O + ATP + L-Glutamine + UTP → ADP + Phosphate + L-Glutamate + CTP + 2 H+ in the cytosol. UTP:ammonia ligase(ADP-forming) (EC 6.3.4.2), encoded by TBepi3256_CDS_1541.
- ATP + dCDP ⇌ ADP + dCTP in the cytosol. ATP:nucleoside-diphosphate phosphatransferase (EC 2.7.4.6), encoded by TBepi3256_CDS_1089.
- O2 + S-Dihydroorotate → H2O2 + Orotate in the cytosol. (S)-Dihydroorotate:oxygen oxidoreductase (EC 1.3.3.1, 1.3.98.1), encoded by unknown gene and TBepi3256_CDS_667.
- ATP + dTMP ⇌ ADP + dTDP in the cytosol. ATP:dTMP phosphotransferase (EC 2.7.4.12, 2.7.4.13, 2.7.4.9), encoded by TBepi3256_CDS_59.
- ATP + dTDP ⇌ ADP + TTP in the cytosol. ATP:nucleoside-diphosphate phosphatransferase (EC 2.7.4.6), encoded by TBepi3256_CDS_1089.
- H2O + S-Dihydroorotate ⇌ H+ + N-Carbamoyl-L-aspartate in the cytosol. (S)-Dihydroorotate amidohydrolase (EC 3.5.2.3), encoded by TBepi3256_CDS_670.
- H2O + dUMP → Phosphate + H+ + Deoxyuridine in the cytosol. 5'-nucleotidase (dUMP) (EC 3.1.3.5), encoded by TBepi3256_CDS_952.
- H2O + 2 ATP + L-Glutamine + H2CO3 → 2 ADP + Phosphate + L-Glutamate + H+ + Carbamoylphosphate in the cytosol. Carbon-dioxide:L-glutamine amido-ligase (ADP-forming, (EC 6.3.5.5), encoded by TBepi3256_CDS_669 and TBepi3256_CDS_668.
- L-Aspartate + Carbamoylphosphate → Phosphate + 2 H+ + N-Carbamoyl-L-aspartate in the cytosol. Carbamoyl-phosphate:L-aspartate carbamoyltransferase (EC 2.1.3.2), encoded by TBepi3256_CDS_671.
- Phosphate + H+ + Uridine ⇌ Uracil + Ribose 1-phosphate in the cytosol. Uridine:orthophosphate ribosyltransferase (EC 2.4.2.2, 2.4.2.3), encoded by TBepi3256_CDS_961.
- Uracil + ribose-5-phosphate → H2O + Pseudouridine 5'-phosphate in the cytosol. Uracil hydro-lyase (adding D-ribose 5-phosphate) (EC 3.2.-.-, 4.2.1.70), encoded by (unknown gene and TBepi3256_CDS_645) or unknown genes and TBepi3256_CDS_777 and unknown gene and TBepi3256_CDS_1534).
- NADPH + H+ + trdox ⇌ NADP + trdrd in the cytosol. TRDR (EC 1.6.4.5, 1.8.1.9), encoded by TBepi3256_CDS_1685.

Genes: TBepi3256_CDS_1089, TBepi3256_CDS_671, TBepi3256_CDS_1541, TBepi3256_CDS_645, TBepi3256_CDS_777, TBepi3256_CDS_1534, TBepi3256_CDS_667, TBepi3256_CDS_59, TBepi3256_CDS_670, TBepi3256_CDS_952, TBepi3256_CDS_669, TBepi3256_CDS_668, TBepi3256_CDS_961, TBepi3256_CDS_1685

Subsystem: Pyrimidine metabolism